AGORA2 Staphylococcus pseudintermedius HKU10 03: Squalene and cholesterol synthesis
Organism: Staphylococcus pseudintermedius HKU10 03
4 reactions and 6 genes.

1. Diphosphomevalonate Decarboxylase, Cytosol
   (R)-5-Diphosphomevalonate + ATP => ADP + CO2 + Isopentenyl diphosphate + phosphate  (cytosol)
   Genes: hemE [WP_014613558.1]

2. Isopentenyl-Diphosphate D-Isomerase, EC 5.3.3.2
   Isopentenyl diphosphate <=> Dimethylallyl diphosphate  (cytosol)
   Genes: SPSINT_RS10280

3. (2E,6E)-farnesyl-diphosphate diphosphate-lyase(alpha-farnesene-forming)
   Farnesyl diphosphate <=> alpha-Farnesene + Diphosphate  (cytosol)
   Genes: aroC [WP_037544222.1] or SPSINT_RS05920

4. Mevalonate Kinase (ATP) Cytosol
   ATP + (R)-mevalonate => (R)-5-phosphonatomevalonate(3-) + ADP + H+  (cytosol)
   Genes: WP_014613410.1 or SPSINT_RS08710